Organism: Mus musculus
Category: Metabolic

Summary
A triglyceride (TG, triacylglycerol, TAG, or triacylglyceride) is an ester derived from glycerol and three fatty acids. Triglycerides are the main constituents of body fat in humans and other animals, as well as vegetable fat. They are also present in the blood to enable the bidirectional transference of adipose fat and blood glucose from the liver, and are a major component of human skin oils (Wikipedia). De novo biosynthesis of triglycerides is also known as the phosphatidic acid pathway, and it is mainly associated with the liver and adipose tissue. All membrane-localized enzymes are coloured dark green in the image. First, dihydroxyacetone phosphate (or glycerone phosphate) from glycolysis is used by the cytosolic enzyme glycerol-3-phosphate dehydrogenase [NAD(+)] to synthesize sn-glycerol 3-phosphate. Second, the mitochondrial outer membrane enzyme glycerol-3-phosphate acyltransferase esterifies an acyl-group to the sn-1 position of sn-glycerol 3-phosphate to form 1-acyl-sn-glycerol 3-phosphate (lysophosphatidic acid or LPA). The next three steps are localized to the endoplasmic reticulum membrane. The enzyme 1-acyl-sn-glycerol-3-phosphate acyltransferase converts LPA into phosphatidic acid (1,2-diacyl-sn-glycerol 3-phosphate) by esterifying an acyl-group to the sn-2 position of the glycerol backbone. Next, magnesium-dependent phosphatidate phosphatase catalyzes the conversion of phosphatidic acid into diacylglycerol. Last, the enzyme diacylglycerol O-acyltransferase synthesizes triacylglycerol from diacylglycerol and a fatty acyl-CoA.

Steps
1. NADH + Dihydroxyacetone phosphate + Hydrogen Ion => NAD + Glycerol 3-phosphate; catalysed by Glycerol-3-phosphate dehydrogenase [NAD(+)], cytoplasmic (Gpd1)
2. Anteisoheneicosanoyl-CoA + Glycerol 3-phosphate => Coenzyme A + LPA(a-21:0/0:0); catalysed by Glycerol-3-phosphate acyltransferase 1, mitochondrial (Gpam)
3. Transport: LPA(a-21:0/0:0) [Mitochondrial Outer Membrane] => LPA(a-21:0/0:0) [Endoplasmic Reticulum Membrane]
4. Anteisotridecanoyl-CoA + LPA(a-21:0/0:0) => Coenzyme A + PA(a-21:0/a-13:0); catalysed by 1-acyl-sn-glycerol-3-phosphate acyltransferase beta (Agpat2)
5. PA(a-21:0/a-13:0) + Water => DG(a-21:0/a-13:0/0:0) + Phosphate; catalysed by Phosphatidate phosphatase LPIN1 (Lpin1)
6. DG(a-21:0/a-13:0/0:0) + Anteisopentadecanoyl-CoA => Coenzyme A + TG(a-21:0/a-13:0/a-15:0); catalysed by Diacylglycerol O-acyltransferase 1 (Dgat1)

Linked pathways
Glycolysis via Dihydroxyacetone phosphate

Proteins
Diacylglycerol O-acyltransferase 1 (Dgat1, Q9Z2A7); Glycerol-3-phosphate acyltransferase 1, mitochondrial (Gpam, Q61586); Phosphatidate phosphatase LPIN1 (Lpin1, Q91ZP3); 1-acyl-sn-glycerol-3-phosphate acyltransferase beta (Agpat2, Q8K3K7); Glycerol-3-phosphate dehydrogenase [NAD(+)], cytoplasmic (Gpd1, P13707)

Metabolites
Anteisoheneicosanoyl-CoA; Anteisopentadecanoyl-CoA; Anteisotridecanoyl-CoA; Coenzyme A; DG(a-21:0/a-13:0/0:0); Dihydroxyacetone phosphate; Glycerol 3-phosphate; Hydrogen Ion; LPA(a-21:0/0:0); NAD; NADH; PA(a-21:0/a-13:0); Phosphate; TG(a-21:0/a-13:0/a-15:0); Water

Pathway: De Novo Triacylglycerol Biosynthesis TG(a-21:0/a-13:0/a-15:0) (SMP0103196, PW104236)